One subsystem of Generated by homology with MetaCyc database (JunGeng/Microbiota-D3), a genome-scale metabolic model of Roseburia intestinalis: 4 reactions and 2 genes.

1. inosine phosphorylase, EC 2.4.2.1
   inosine + phosphate ⇌ hypoxanthine + alpha-D-ribose-1-phosphate  (system)
   Genes: WP_006856193.1
   Evidence: PMID 11337031

2. guanosine phosphorylase, EC 2.4.2.15, 2.4.2.1
   guanosine + phosphate ⇌ guanine + alpha-D-ribose-1-phosphate  (system)
   Genes: WP_006856193.1

3. phosphodeoxyribomutase;alpha-D-ribose 1,5-phosphomutase, EC 5.4.2.7
   alpha-D-ribose-1-phosphate ⇌ ribose-5-phosphate  (system)
   Genes: WP_006857626.1

4. xanthosine phosphorylase;purine nucleoside phosphorylase, EC 2.4.2.1
   phosphate + xanthosine → alpha-D-ribose-1-phosphate + xanthine  (system)
   Genes: WP_006856193.1
   Evidence: PMID 11337031, 12180982

Genes: WP_006856193.1, WP_006857626.1

Subsystem: purine ribonucleosides degradation